Path2Models BMID000000142086: Galactose metabolism
Organism: Micavibrio aeruginosavorus EPB
9 reactions and 6 genes.
The model assigns no subsystems; reactions are grouped by the KEGG pathway of their KEGG reaction, so a group may be only a fragment of its pathway. Arrows are two-way because the pipeline did not curate directions.

reaction | equation | compartment | EC | gene rule | PMID
MNXR14890_i: ATP:alpha-D-glucose 6-phosphotransferase | H(+) + alpha-D-glucose 6-phosphate(2-) + ADP ⇌ ATP + alpha-D-glucose | intracellular | 2.7.1.1, 2.7.1.2 | A11S_526 | -
MNXR14892_i: alpha-D-Glucose 6-phosphate phosphohydrolase | H2O + alpha-D-glucose 6-phosphate(2-) ⇌ phosphate + alpha-D-glucose | intracellular | 3.1.3.9 | A11S_526 | -
MNXR37123_i: UTP:alpha-D-glucose-1-phosphate uridylyltransferase | H(+) + diphosphate(3-) + UDP-D-glucose(2-) ⇌ H(+) + UTP (3-) + alpha-D-glucose 1-phosphate(2-) | intracellular | 2.7.7.9 | A11S_631 | -
MNXR59464_i: UTP:D-Tagatose 6-phosphate 1-phosphotransferase | 2 H(+) + D-tagatose 1,6-bisphosphate + UDP ⇌ UTP (3-) + D-tagatofuranose 6-phosphate(2-) | intracellular | 2.7.1.11 | A11S_932 | -
MNXR4173_i: ATP:D-tagatose-6-phosphate 1-phosphotransferase | H(+) + D-tagatose 1,6-bisphosphate + ADP ⇌ ATP + D-tagatofuranose 6-phosphate(2-) | intracellular | 2.7.1.11, 2.7.1.144, 2.7.1.145, 2.7.1.56 | A11S_932 | -
MNXR59463_i: CTP:D-Tagatose 6-phosphate 1-phosphotransferase | 2 H(+) + D-tagatose 1,6-bisphosphate + CDP ⇌ CTP(3-) + D-tagatofuranose 6-phosphate(2-) | intracellular | 2.7.1.11 | A11S_932 | -
MNXR59465_i: ITP:D-Tagatose 6-phosphate 1-phosphotransferase | 2 H(+) + D-tagatose 1,6-bisphosphate + IDP ⇌ ITP(3-) + D-tagatofuranose 6-phosphate(2-) | intracellular | 2.7.1.11 | A11S_932 | -
MNXR55928_i: sucrose glucohydrolase | sucrose + H2O ⇌ beta-D-fructofuranose + D-glucopyranose | intracellular | 3.2.1.10, 3.2.1.20, 3.2.1.26, 3.2.1.48 | A11S_1703 | -
MNXR55998_i: UDP-glucose 4-epimerase | UDP-D-glucose(2-) ⇌ UDP-alpha-D-galactose | intracellular | 5.1.3.2 | A11S_459 or A11S_969 | -